One subsystem of 1547597.7 (emmamglass/ProbioticsAndWomensHealth), a genome-scale metabolic model of Sanguibacteroides justesenii: 19 reactions and 1 gene.
The model file names no subsystems; reactions are grouped by the subsystem or pathway that their identifiers have in BiGG, VMH, KEGG or MetaCyc, so a group may be only a fragment of its pathway.
The model names genes by KEGG entries, such as acou:A5CBH24_21770. These are probably homologs, not this organism's own genes.

- 2,3-Epoxyaflatoxin B1 + GSH ⇌ Aflatoxin B1exo-8,9-epoxide-GSH in the cytosol. glutathione-S-transferase (EC 2.5.1.18), encoded by acou:A5CBH24_21770.
- 2,2-Dichlorooxirane + GSH ⇌ 2-(S-Glutathionyl)acetyl chloride + H+ + Cl- in the cytosol. 1,1-Dichloroethylene-Epoxide:Glutathione S-(Chloroepoxyethyl)Transferase [2-(S-Glutathionyl)Acetyl-Chloride-Forming] (EC 2.5.1.18), encoded by acou:A5CBH24_21770.
- TCE + GSH ⇌ DCVG + H+ + Cl- in the cytosol. Trichloroethene:Glutathione S-(1,2-Dichlorovinyl)Transferase (EC 2.5.1.18), encoded by acou:A5CBH24_21770.
- GSH + 2-(S-Glutathionyl)acetyl chloride ⇌ 2-(S-Glutathionyl)acetyl glutathione + H+ + Cl- in the cytosol. 2-(S-Glutathionyl)Acetyl-Chloride:Glutathione 2-(S-Glutathionyl)Acetyltransferase (EC 2.5.1.18), encoded by acou:A5CBH24_21770.
- Chloroacetyl chloride + GSH ⇌ S-(2-Chloroacetyl)glutathione + H+ + Cl- in the cytosol. Chloroacetyl-Chloride:Glutathione S-Chloroacetyltransferase (EC 2.5.1.18), encoded by acou:A5CBH24_21770.
- 1-Nitronaphthalene-5,6-oxide + GSH ⇌ 1-Nitro-5-hydroxy-6-glutathionyl-5,6-dihydronaphthalene in the cytosol. 1-Nitro-5-Hydroxy-6-Glutathionyl-5,6-Dihydronaphthalene Glutathione-Lyase (Epoxide-Forming) (EC 2.5.1.18), encoded by acou:A5CBH24_21770.
- 1-Nitronaphthalene-7,8-oxide + GSH ⇌ 1-Nitro-7-hydroxy-8-glutathionyl-7,8-dihydronaphthalene in the cytosol. 1-Nitro-7-Hydroxy-8-Glutathionyl-7,8-Dihydronaphthalene Glutathione-Lyase (Epoxide-Forming) (EC 2.5.1.18), encoded by acou:A5CBH24_21770.
- Bromobenzene-2,3-oxide + GSH ⇌ 2,3-Dihydro-2-S-glutathionyl-3-hydroxy bromobenzene in the cytosol. 2,3-Dihydro-2-S-Glutathionyl-3-Hydroxy Bromobenzene Glutathione-Lyase (Epoxide-Forming) (EC 2.5.1.18), encoded by acou:A5CBH24_21770.
- Benzo[a]pyrene-cis-7,8-dihydrodiol + GSH ⇌ 7,8-Dihydro-7-hydroxy-8-S-glutathionyl-benzo[a]pyrene + H2O in the cytosol. 7,8-dihydro-7-hydroxy-8-S-glutathionyl-benzo[a]pyrene hydrolase (EC 2.5.1.18), encoded by acou:A5CBH24_21770.
- (1S,2R)-Naphthalene epoxide + GSH ⇌ (1S)-Hydroxy-(2S)-glutathionyl-1,2-dihydronaphthalene in the cytosol. (1S)-Hydroxy-(2S)-Glutathionyl-1,2-Dihydronaphthalene Glutathione-Lyase (Epoxide-Forming) (EC 2.5.1.18), encoded by acou:A5CBH24_21770.
- 2,2-Dichloroacetaldehyde + GSH ⇌ S-(2,2-Dichloro-1-hydroxy)ethyl glutathione in the cytosol. S-(2,2-Dichloro-1-Hydroxy)Ethyl-Glutathione 2,2-Dichloroacetaldehyde-Lyase (Glutathione-Forming) (EC 2.5.1.18), encoded by acou:A5CBH24_21770.
- Benzo[a]pyrene-4,5-oxide + GSH ⇌ 4,5-Dihydro-4-hydroxy-5-S-glutathionyl-benzo[a]pyrene in the cytosol. 4,5-Dihydro-4-Hydroxy-5-S-Glutathionyl-Benzo[A]Pyrene Glutathione-Lyase (Epoxide-Forming) (EC 2.5.1.18), encoded by acou:A5CBH24_21770.
- 2-Bromoacetaldehyde + GSH ⇌ HBr + S-(Formylmethyl)glutathione + H+ in the cytosol. 2-Bromoacetaldehyde:Glutathione S-(Formylmethyl)Transferase (EC 2.5.1.18), encoded by acou:A5CBH24_21770.
- 1,2-Dibromoethane + GSH ⇌ Glutathione episulfonium ion + H+ + 2 HBr in the cytosol. 1,2-Dibromoethane:Glutathione Ethylenetransferase (EC 2.5.1.18), encoded by acou:A5CBH24_21770.
- GSH + (1S,2R)-Naphthalene epoxide ⇌ (1R)-Glutathionyl-(2R)-hydroxy-1,2-dihydronaphthalene in the cytosol. (1R)-Glutathionyl-(2R)-Hydroxy-1,2-Dihydronaphthalene Glutathione-Lyase (Epoxide-Forming) (EC 2.5.1.18), encoded by acou:A5CBH24_21770.
- Bromobenzene-3,4-oxide + GSH ⇌ 3,4-Dihydro-3-hydroxy-4-S-glutathionyl bromobenzene in the cytosol. 3,4-Dihydro-3-Hydroxy-4-S-Glutathionyl Bromobenzene Glutathione-Lyase (Epoxide-Forming) (EC 2.5.1.18), encoded by acou:A5CBH24_21770.
- GSH + 1-Nitronaphthalene-5,6-oxide ⇌ 1-Nitro-5-glutathionyl-6-hydroxy-5,6-dihydronaphthalene in the cytosol. 1-Nitro-5-Glutathionyl-6-Hydroxy-5,6-Dihydronaphthalene Glutathione-Lyase (Epoxide-Forming) (EC 2.5.1.18), encoded by acou:A5CBH24_21770.
- (1R,2S)-Naphthalene epoxide + GSH ⇌ (1R)-Hydroxy-(2R)-glutathionyl-1,2-dihydronaphthalene in the cytosol. (1R)-Hydroxy-(2R)-Glutathionyl-1,2-Dihydronaphthalene Glutathione-Lyase (Epoxide-Forming) (EC 2.5.1.18), encoded by acou:A5CBH24_21770.
- GSH + 1-Nitronaphthalene-7,8-oxide ⇌ 1-Nitro-7-glutathionyl-8-hydroxy-7,8-dihydronaphthalene in the cytosol. 1-Nitro-7-Glutathionyl-8-Hydroxy-7,8-Dihydronaphthalene Glutathione-Lyase (Epoxide-Forming) (EC 2.5.1.18), encoded by acou:A5CBH24_21770.

Subsystem: Metabolism of xenobiotics by cytochrome P450